One subsystem of The Consensus Genome-Scale Metabolic Model of Yeast (hongzhonglu/digital_cell_course), a genome-scale metabolic model of Saccharomyces cerevisiae S288C: 28 reactions and 23 genes.

- ATP + L-aspartate -> 4-phospho-L-aspartate + ADP in the cytoplasm. aspartate kinase (EC 2.7.2.4), encoded by HOM3 [YER052C]. PMID 9315655. KEGG R00480; MetaNetX MNXR96085.
- 4-phospho-L-aspartate + H+ + NADPH -> L-aspartate 4-semialdehyde + NADP(+) + phosphate in the cytoplasm. aspartate-semialdehyde dehydrogenase (EC 1.2.1.11), encoded by HOM2 [YDR158W]. PMID 2570346. KEGG R02291; MetaNetX MNXR96039.
- H+ + L-aspartate 4-semialdehyde + NADH -> L-homoserine + NAD in the cytoplasm. homoserine dehydrogenase (NADH) (EC 1.1.1.3), encoded by HOM6 [YJR139C]. PMID 8500624, 11341914. KEGG R01775; MetaNetX MNXR100734.
- ATP + L-homoserine -> ADP + H+ + O-phospho-L-homoserine in the cytoplasm. homoserine kinase (EC 2.7.1.39), encoded by THR1 [YHR025W]. PMID 8973190. KEGG R01771; MetaNetX MNXR100737.
- H2O + O-phospho-L-homoserine -> L-threonine + phosphate in the cytoplasm. threonine synthase (EC 4.2.3.1), encoded by THR4 [YCR053W]. PMID 8082795. KEGG R01466; MetaNetX MNXR104846.
- L-threonine -> 2-oxobutanoate + ammonium in the cytoplasm. L-threonine deaminase (EC 4.3.1.17, 4.3.1.19), encoded by CHA1 [YCL064C]. PMID 1628804. KEGG R00996; MetaNetX MNXR104714.
- L-threonine -> acetaldehyde + L-glycine in the cytoplasm. threonine aldolase (EC 4.1.2.48), encoded by GLY1 [YEL046C]. PMID 9151955. KEGG R00751; MetaNetX MNXR104833.
- L-serine + THF <-> 5,10-methylenetetrahydrofolate + H2O + L-glycine in the cytoplasm. glycine hydroxymethyltransferase (EC 2.1.2.1), encoded by SHM2 [YLR058C]. PMID 8852837. KEGG R00945; MetaNetX MNXR100142. alternative MetaNetX ID MNXR124474 (PR #220)
- H+ + L-aspartate 4-semialdehyde + NADPH -> L-homoserine + NADP(+) in the cytoplasm. homoserine dehydrogenase (NADP) (EC 1.1.1.3), encoded by HOM6 [YJR139C]. PMID 8500624. KEGG R01775; MetaNetX MNXR100734.
- L-allothreonine + NADP(+) <-> H+ + L-2-amino-3-oxobutanoate + NADPH in the cytoplasm. L-allo-threonine dehydrogenase (EC 1.1.1.381), encoded by ORA1 [YMR226C]. PMID 12535615. KEGG R10851; MetaNetX MNXR96121.
- CoA + L-2-amino-3-oxobutanoate -> acetyl-CoA + L-glycine in the cytoplasm. glycine C-acetyltransferase, no gene assigned. PMID 3086094. KEGG R00371; MetaNetX MNXR100313.
- H+ + L-2-amino-3-oxobutanoate -> aminoacetone + CO2 in the cytoplasm. L-2-amino-3-oxobutanoate decarboxylation (spontaneous), no gene assigned. KEGG R03758; MetaNetX MNXR95851.
- aminoacetone + H2O + oxygen -> ammonium + hydrogen peroxide + methylglyoxal in the cytoplasm. Aminoacetone:oxygen oxidoreductase(deaminating)(flavin-containing), no gene assigned. PMID 3086094. KEGG R02529; MetaNetX MNXR95149.
- L-serine + NADP(+) -> H+ + L-alpha-formylglycine + NADPH in the cytoplasm. L-serine dehydrogenase (EC 1.1.1.381), encoded by ORA1 [YMR226C]. PMID 12535615. KEGG R06126; MetaNetX MNXR101242.
- L-serine + THF <-> 5,10-methylenetetrahydrofolate + H2O + L-glycine in the mitochondrion. glycine hydroxymethyltransferase (EC 2.1.2.1), encoded by SHM1 [YBR263W]. PMID 22672422, 8852837. KEGG R00945; MetaNetX MNXR100142. alternative MetaNetX ID MNXR124474 (PR #220)
- L-glycine + NAD + THF -> 5,10-methylenetetrahydrofolate + ammonium + CO2 + NADH in the mitochondrion. glycine cleavage system (EC 1.4.4.2, 1.8.1.4, 2.1.2.10), encoded by GCV3 [YAL044C] and GCV1 [YDR019C] and LPD1 [YFL018C] and GCV2 [YMR189W].
- dihydrolipoamide + NAD -> H+ + lipoamide + NADH in the mitochondrion. glycine-cleavage complex (lipoamide) (EC 1.2.4.2, 1.4.4.2, 1.8.1.4, 2.1.2.10, 2.3.1.61), encoded by (GCV3 [YAL044C] and GCV1 [YDR019C] and LPD1 [YFL018C] and GCV2 [YMR189W]) or (KGD2 [YDR148C] and LPD1 [YFL018C] and KGD1 [YIL125W]). KEGG R01698; MetaNetX MNXR100066.
- L-allothreonine -> acetaldehyde + L-glycine in the cytoplasm. L-allo-threonine aldolase (EC 4.1.2.48), encoded by GLY1 [YEL046C]. PMID 9151955. KEGG R06171; MetaNetX MNXR104834.
- L-threonine -> 2-oxobutanoate + ammonium in the mitochondrion. L-threonine deaminase (EC 4.3.1.19), encoded by ILV1 [YER086W]. PMID 3289762. KEGG R00996; MetaNetX MNXR104714.
- 3-phosphonato-D-glycerate(3-) + NAD -> 3-phospho-hydroxypyruvate + H+ + NADH in the cytoplasm. phosphoglycerate dehydrogenase (EC 1.1.1.399, 1.1.1.95), encoded by SER3 [YER081W] or SER33 [YIL074C]. PMID 12525494. KEGG R01513; MetaNetX MNXR102527.
- 3-phospho-hydroxypyruvate + L-glutamate -> 2-oxoglutarate + 3-phospho-serine in the cytoplasm. phosphoserine transaminase (EC 2.6.1.52), encoded by SER1 [YOR184W]. PMID 8017107. KEGG R04173; MetaNetX MNXR103225.
- NAD + 2-hydroxyglutarate <-> 2-oxoglutarate + H+ + NADH in the cytoplasm. phosphoglycerate dehydrogenase (EC 1.1.1.95), encoded by SER33 [YIL074C] or SER3 [YER081W]. KEGG R08198; MetaNetX MNXR111769. metabolites observed in metabolomics data (PR #156)
- 3-phospho-serine + H2O -> L-serine + phosphate in the cytoplasm. phosphoserine phosphatase (L-serine) (EC 3.1.3.3), encoded by SER2 [YGR208W]. PMID 1326413. KEGG R00582; MetaNetX MNXR103260.
- L-homocysteine + L-serine -> H2O + L-cystathionine in the cytoplasm. cystathionine beta-synthase (EC 4.2.1.22), encoded by CYS4 [YGR155W]. PMID 10766767. KEGG R01290; MetaNetX MNXR97019.
- L-serine -> ammonium + pyruvate in the cytoplasm. L-serine deaminase (EC 4.3.1.17, 4.3.1.19), encoded by CHA1 [YCL064C]. PMID 2194168. KEGG R00220; MetaNetX MNXR104339.
- H2O + O-phospho-L-threonine -> L-threonine + phosphate in the cytoplasm. acid phosphatase / phosphotransferase (EC 3.1.3.-), no gene assigned. MetaNetX MNXR103332. added after the Biolog update (PR #149); rhea:30579;O-phospho-L-threonine_P Source
- H2O + O-phosphonatooxy-D-serine(2-) <-> phosphate + D-Serine in the cytoplasm. D-O-Phosphoserine phosphohydrolase (EC 3.1.3.3), no gene assigned. KEGG R02853; MetaNetX MNXR103265. added after the Biolog update (PR #149); rhea:24873;O-phosphonatooxy-D-serine(2-)_P Source
- D-Serine -> ammonium + pyruvate in the cytoplasm. D-serine ammonia-lyase (EC 4.3.1.18), encoded by DSD1 [YGL196W]. KEGG R00221; MetaNetX MNXR104338. added after new annotation (PR #142) | rxnDirection curated (PR #227)

Genes: HOM3, HOM2, CYS4, GCV3, GCV1, LPD1, GCV2, SHM2, SHM1, KGD2, KGD1, HOM6, THR1, GLY1, ORA1, CHA1, ILV1, SER3, SER33, SER2, SER1, THR4, DSD1

Subsystem: Glycine, serine and threonine metabolism